Path2Models BMID000000140356: Butirosin and neomycin biosynthesis
Organism: Azospirillum lipoferum (strain 4B)
2 reactions and 2 genes.
The model assigns no subsystems; reactions are grouped by the KEGG pathway of their KEGG reaction, so a group may be only a fragment of its pathway. Arrows are two-way because the pipeline did not curate directions.

- H(+) + beta-D-glucose 6-phosphate(2-) + ADP ⇌ ATP + D-glucopyranose in the intracellular. ATP:D-glucose 6-phosphotransferase (EC 2.7.1.1, 2.7.1.2), encoded by AZOLI_0164.
- 2 H(+) + flavin mononucleotide + NADPH ⇌ FMNH2 + NADP(+) in the intracellular. FMNH2:NADP+ oxidoreductase (EC 1.5.1.-, 1.5.1.29, 1.5.1.38, 1.5.1.39), encoded by MetaCyc_GJAA_2569_MONOMER.

Genes: AZOLI_0164, MetaCyc_GJAA_2569_MONOMER